output (mishakula-group/BioEMMA_article): CDP-diacylglycerol biosynthesis II
Organism: an organism or community that the file does not name
51 reactions and 7 genes.

1. sn-Glycerol-3-phosphate:NAD+ 2-oxidoreductase, EC 1.1.1.94
   H+ + NADH + Glycerone-phosphate -> NAD + Glycerol-3-phosphate  (cytosol)
   Genes: BJKHBEAE_02169

2. Acyl-CoA:sn-glycerol-3-phosphate 2-O-acyltransferase, EC 2.3.1.15
   Glycerol-3-phosphate + Acyl-CoA -> CoA + 2-Acyl-sn-glycerol 3-phosphate  (cytosol)
   Genes: BJKHBEAE_01726 or BJKHBEAE_01867

3. Acyl-CoA:2-acyl-sn-glycerol-3-phosphate O-acyltransferase, EC 2.3.1.51
   Acyl-CoA + 2-Acyl-sn-glycerol 3-phosphate -> H+ + CoA + 1,2-diacyl-sn-glycerol 3-phosphate  (cytosol)
   Genes: BJKHBEAE_03511 or BJKHBEAE_03580

4. CTP:phosphatidate cytidyltransferase, EC 2.7.7.41
   CTP + 1,2-diacyl-sn-glycerol 3-phosphate <-> PPi + H+ + CDP-diacylglycerol  (cytosol)
   Genes: BJKHBEAE_01666 or BJKHBEAE_04175

5. glycerol-3-phosphate acyltransferase (C12:0), EC 2.3.1.15
   Glycerol-3-phosphate + Dodecanoyl-ACP -> ACP + 1-dodecanoyl-sn-glycerol 3-phosphate  (cytosol)
   Genes: BJKHBEAE_01726 or BJKHBEAE_01867

6. 1-tetradecanoyl-sn-glycerol 3-phosphate O-acyltransferase (n-C14:0), EC 2.3.1.51
   H+ + Myristoyl-ACP + 1-tetradecanoyl-sn-glycerol 3-phosphate <-> ACP + 1,2-ditetradecanoyl-sn-glycerol 3-phosphate  (cytosol)
   Genes: BJKHBEAE_03511 or BJKHBEAE_03580

7. glycerol-3-phosphate acyltransferase (C14:0), EC 2.3.1.15
   Glycerol-3-phosphate + Myristoyl-ACP <-> ACP + 1-tetradecanoyl-sn-glycerol 3-phosphate  (cytosol)
   Genes: BJKHBEAE_01726 or BJKHBEAE_01867

8. myristoyl-1-acylglycerol-3-phosphate O-acyltransferase, EC 2.3.1.51
   H+ + Myristoyl-CoA + 1-tetradecanoyl-sn-glycerol 3-phosphate -> CoA + 1,2-ditetradecanoyl-sn-glycerol 3-phosphate  (cytosol)
   Genes: BJKHBEAE_03511 or BJKHBEAE_03580

9. CDP-diacylglycerol synthetase (n-C14:0), EC 2.7.7.41
   CTP + 1,2-ditetradecanoyl-sn-glycerol 3-phosphate -> PPi + H+ + CDP-1,2-ditetradecanoylglycerol  (cytosol)
   Genes: BJKHBEAE_01666 or BJKHBEAE_04175

10. 1-tetradecanoyl-sn-glycerol 3-phosphate O-acyltransferase (n-C12:0), EC 2.3.1.51
   H+ + Dodecanoyl-ACP + 1-dodecanoyl-sn-glycerol 3-phosphate -> ACP + 1,2-didodecanoyl-sn-glycerol 3-phosphate  (cytosol)
   Genes: BJKHBEAE_03511 or BJKHBEAE_03580

11. CDP-diacylglycerol synthetase (n-C12:0), EC 2.7.7.41
   CTP + 1,2-didodecanoyl-sn-glycerol 3-phosphate -> PPi + H+ + CDP-1,2-didodecanoylglycerol  (cytosol)
   Genes: BJKHBEAE_01666 or BJKHBEAE_04175

12. glycerol-3-phosphate acyltransferase (C14:1), EC 2.3.1.15
   H+ + Glycerol-3-phosphate + Tetradecenoyl-ACP -> ACP + 1-tetradec-7-enoyl-sn-glycerol 3-phosphate  (cytosol)
   Genes: BJKHBEAE_01726 or BJKHBEAE_01867

13. 1-tetradec-7-enoyl-sn-glycerol 3-phosphate O-acyltransferase (n-C14:1), EC 2.3.1.51
   Tetradecenoyl-ACP + 1-tetradec-7-enoyl-sn-glycerol 3-phosphate -> ACP + 1,2-ditetradec-7-enoyl-sn-glycerol 3-phosphate  (cytosol)
   Genes: BJKHBEAE_03511 or BJKHBEAE_03580

14. CDP-diacylglycerol synthetase (n-C14:1), EC 2.7.7.41
   CTP + 1,2-ditetradec-7-enoyl-sn-glycerol 3-phosphate -> PPi + H+ + CDP-1,2-ditetradec-7-enoylglycerol  (cytosol)
   Genes: BJKHBEAE_01666 or BJKHBEAE_04175

15. glycerol-3-phosphate acyltransferase (C16:0), EC 2.3.1.15
   H+ + Glycerol-3-phosphate + Palmitoyl-ACP -> ACP + 1-hexadecanoyl-sn-glycerol 3-phosphate  (cytosol)
   Genes: BJKHBEAE_01726 or BJKHBEAE_01867

16. 1-hexadecanoyl-sn-glycerol 3-phosphate O-acyltransferase (n-C16:0), EC 2.3.1.51
   Palmitoyl-ACP + 1-hexadecanoyl-sn-glycerol 3-phosphate -> ACP + 1,2-dihexadecanoyl-sn-glycerol 3-phosphate  (cytosol)
   Genes: BJKHBEAE_03511 or BJKHBEAE_03580

17. CDP-diacylglycerol synthetase (n-C16:0), EC 2.7.7.41
   CTP + 1,2-dihexadecanoyl-sn-glycerol 3-phosphate -> PPi + H+ + CDP-1,2-dihexadecanoylglycerol  (cytosol)
   Genes: BJKHBEAE_01666 or BJKHBEAE_04175

18. glycerol-3-phosphate: acyl-coa acyltransferase (16:0), EC 2.3.1.15
   CoA + 1-hexadecanoyl-sn-glycerol 3-phosphate -> H+ + Glycerol-3-phosphate + Palmitoyl-CoA  (cytosol)
   Genes: BJKHBEAE_01726 or BJKHBEAE_01867

19. glycerol-3-phosphate acyltransferase (C16:1), EC 2.3.1.15
   H+ + Glycerol-3-phosphate + Hexadecenoyl-ACP -> ACP + 1-hexadec-9-enoyl-sn-glycerol 3-phosphate  (cytosol)
   Genes: BJKHBEAE_01726 or BJKHBEAE_01867

20. 1-hexadec-7-enoyl-sn-glycerol 3-phosphate O-acyltransferase (n-C16:1), EC 2.3.1.51
   Hexadecenoyl-ACP + 1-hexadec-9-enoyl-sn-glycerol 3-phosphate -> ACP + 1,2-dihexadec-9-enoyl-sn-glycerol 3-phosphate  (cytosol)
   Genes: BJKHBEAE_03511 or BJKHBEAE_03580

21. CDP-diacylglycerol synthetase (n-C16:1), EC 2.7.7.41
   CTP + 1,2-dihexadec-9-enoyl-sn-glycerol 3-phosphate -> PPi + H+ + CDP-1,2-dihexadec-9-enoylglycerol  (cytosol)
   Genes: BJKHBEAE_01666 or BJKHBEAE_04175

22. glycerol-3-phosphate acyltransferase (C18:0), EC 2.3.1.15
   Glycerol-3-phosphate + Octadecanoyl-ACP -> ACP + 1-octadecanoyl-sn-glycerol 3-phosphate  (cytosol)
   Genes: BJKHBEAE_01726 or BJKHBEAE_01867

23. 1-octadecanoyl-sn-glycerol 3-phosphate O-acyltransferase (n-C18:0), EC 2.3.1.51
   H+ + Octadecanoyl-ACP + 1-octadecanoyl-sn-glycerol 3-phosphate -> ACP + 1,2-dioctadecanoyl-sn-glycerol 3-phosphate  (cytosol)
   Genes: BJKHBEAE_03511 or BJKHBEAE_03580

24. CDP-diacylglycerol synthetase (n-C18:0), EC 2.7.7.41
   CTP + 1,2-dioctadecanoyl-sn-glycerol 3-phosphate -> PPi + H+ + CDP-1,2-dioctadecanoylglycerol  (cytosol)
   Genes: BJKHBEAE_01666 or BJKHBEAE_04175

25. stearoyl-1-acylglycerol-3-phosphate O-acyltransferase, EC 2.3.1.51
   H+ + strcoa + 1-octadecanoyl-sn-glycerol 3-phosphate -> CoA + 1,2-dioctadecanoyl-sn-glycerol 3-phosphate  (cytosol)
   Genes: BJKHBEAE_03511 or BJKHBEAE_03580

26. glycerol-3-phosphate acyltransferase (C18:1), EC 2.3.1.15
   H+ + Glycerol-3-phosphate + Octadecenoyl-ACP -> ACP + 1-octadec-11-enoyl-sn-glycerol 3-phosphate  (cytosol)
   Genes: BJKHBEAE_01726 or BJKHBEAE_01867

27. 1-octadec-7-enoyl-sn-glycerol 3-phosphate O-acyltransferase (n-C18:1), EC 2.3.1.51
   Octadecenoyl-ACP + 1-octadec-11-enoyl-sn-glycerol 3-phosphate -> ACP + 1,2-dioctadec-11-enoyl-sn-glycerol 3-phosphate  (cytosol)
   Genes: BJKHBEAE_03511 or BJKHBEAE_03580

28. CDP-diacylglycerol synthetase (n-C18:1), EC 2.7.7.41
   CTP + 1,2-dioctadec-11-enoyl-sn-glycerol 3-phosphate -> PPi + H+ + CDP-1,2-dioctadec-11-enoylglycerol  (cytosol)
   Genes: BJKHBEAE_01666 or BJKHBEAE_04175

29. myristoyl-glycerol-3-phosphate O-acyltransferase, EC 2.3.1.15
   Glycerol-3-phosphate + Myristoyl-CoA -> CoA + 1-tetradecanoyl-sn-glycerol 3-phosphate  (cytosol)
   Genes: BJKHBEAE_01726 or BJKHBEAE_01867

30. acyl-CoA:sn-glycerol-3-phosphate 1-O-acyltransferase, EC 2.3.1.15
   Glycerol-3-phosphate + strcoa -> CoA + 1-octadecanoyl-sn-glycerol 3-phosphate  (cytosol)
   Genes: BJKHBEAE_01726 or BJKHBEAE_01867

31. isoheptadecanoyl-glycerol-3-phosphate O-acyltransferase, EC 2.3.1.15
   Glycerol-3-phosphate + fa11coa -> CoA + 1-isoheptadecanoyl-sn-glycerol 3-phosphate  (cytosol)
   Genes: BJKHBEAE_01726 or BJKHBEAE_01867

32. isoheptadecanoyl-1-acylglycerol-3-phosphate O-acyltransferase, EC 2.3.1.51
   fa11coa + 1-isoheptadecanoyl-sn-glycerol 3-phosphate -> H+ + CoA + 1,2-diisoheptadecanoyl-sn-glycerol 3-phosphate  (cytosol)
   Genes: BJKHBEAE_03511 or BJKHBEAE_03580

33. isoheptadecanoyl-phosphatidate cytidylyltransferase, EC 2.7.7.41
   CTP + 1,2-diisoheptadecanoyl-sn-glycerol 3-phosphate <-> PPi + H+ + CDP-1,2-diisoheptadecanoylglycerol  (cytosol)
   Genes: BJKHBEAE_01666 or BJKHBEAE_04175

34. anteisoheptadecanoyl-glycerol-3-phosphate O-acyltransferase, EC 2.3.1.15
   Glycerol-3-phosphate + fa12coa -> CoA + 1-anteisoheptadecanoyl-sn-glycerol 3-phosphate  (cytosol)
   Genes: BJKHBEAE_01726 or BJKHBEAE_01867

35. anteisoheptadecanoyl-1-acylglycerol-3-phosphate O-acyltransferase, EC 2.3.1.51
   fa12coa + 1-anteisoheptadecanoyl-sn-glycerol 3-phosphate -> H+ + CoA + 1,2-dianteisoheptadecanoyl-sn-glycerol 3-phosphate  (cytosol)
   Genes: BJKHBEAE_03511 or BJKHBEAE_03580

36. anteisoheptadecanoyl-phosphatidate cytidylyltransferase, EC 2.7.7.41
   CTP + 1,2-dianteisoheptadecanoyl-sn-glycerol 3-phosphate <-> PPi + H+ + CDP-1,2-dianteisoheptadecanoylglycerol  (cytosol)
   Genes: BJKHBEAE_01666 or BJKHBEAE_04175

37. isotetradecanoyl-glycerol-3-phosphate O-acyltransferase, EC 2.3.1.15
   Glycerol-3-phosphate + fa1coa -> CoA + 1-isotetradecanoyl-sn-glycerol 3-phosphate  (cytosol)
   Genes: BJKHBEAE_01726 or BJKHBEAE_01867

38. isotetradecanoyl-1-acylglycerol-3-phosphate O-acyltransferase, EC 2.3.1.51
   fa1coa + 1-isotetradecanoyl-sn-glycerol 3-phosphate -> H+ + CoA + 1,2-diisotetradecanoyl-sn-glycerol 3-phosphate  (cytosol)
   Genes: BJKHBEAE_03511 or BJKHBEAE_03580

39. isotetradecanoyl-phosphatidate cytidylyltransferase, EC 2.7.7.41
   CTP + 1,2-diisotetradecanoyl-sn-glycerol 3-phosphate <-> PPi + H+ + CDP-1,2-diisotetradecanoylglycerol  (cytosol)
   Genes: BJKHBEAE_01666 or BJKHBEAE_04175

40. isopentadecanoyl-glycerol-3-phosphate O-acyltransferase, EC 2.3.1.15
   Glycerol-3-phosphate + fa3coa -> CoA + 1-isopentadecanoyl-sn-glycerol 3-phosphate  (cytosol)
   Genes: BJKHBEAE_01726 or BJKHBEAE_01867

41. isopentadecanoyl-1-acylglycerol-3-phosphate O-acyltransferase, EC 2.3.1.51
   fa3coa + 1-isopentadecanoyl-sn-glycerol 3-phosphate -> H+ + CoA + 1,2-diisopentadecanoyl-sn-glycerol 3-phosphate  (cytosol)
   Genes: BJKHBEAE_03511 or BJKHBEAE_03580

42. isopentadecanoyl-phosphatidate cytidylyltransferase, EC 2.7.7.41
   CTP + 1,2-diisopentadecanoyl-sn-glycerol 3-phosphate <-> PPi + H+ + CDP-1,2-diisopentadecanoylglycerol  (cytosol)
   Genes: BJKHBEAE_01666 or BJKHBEAE_04175

43. anteisopentadecanoyl-glycerol-3-phosphate O-acyltransferase, EC 2.3.1.15
   Glycerol-3-phosphate + fa4coa -> CoA + 1-anteisopentadecanoyl-sn-glycerol 3-phosphate  (cytosol)
   Genes: BJKHBEAE_01726 or BJKHBEAE_01867

44. anteisopentadecanoyl-1-acylglycerol-3-phosphate O-acyltransferase, EC 2.3.1.51
   fa4coa + 1-anteisopentadecanoyl-sn-glycerol 3-phosphate -> H+ + CoA + 1,2-dianteisopentadecanoyl-sn-glycerol 3-phosphate  (cytosol)
   Genes: BJKHBEAE_03511 or BJKHBEAE_03580

45. anteisopentadecanoyl-phosphatidate cytidylyltransferase, EC 2.7.7.41
   CTP + 1,2-dianteisopentadecanoyl-sn-glycerol 3-phosphate <-> PPi + H+ + CDP-1,2-dianteisopentadecanoylglycerol  (cytosol)
   Genes: BJKHBEAE_01666 or BJKHBEAE_04175

46. isohexadecanoyl-glycerol-3-phosphate O-acyltransferase, EC 2.3.1.15
   Glycerol-3-phosphate + fa6coa -> CoA + 1-isohexadecanoyl-sn-glycerol 3-phosphate  (cytosol)
   Genes: BJKHBEAE_01726 or BJKHBEAE_01867

47. isohexadecanoyl-1-acylglycerol-3-phosphate O-acyltransferase, EC 2.3.1.51
   fa6coa + 1-isohexadecanoyl-sn-glycerol 3-phosphate -> H+ + CoA + 1,2-diisohexadecanoyl-sn-glycerol 3-phosphate  (cytosol)
   Genes: BJKHBEAE_03511 or BJKHBEAE_03580

48. isohexadecanoyl-phosphatidate cytidylyltransferase, EC 2.7.7.41
   CTP + 1,2-diisohexadecanoyl-sn-glycerol 3-phosphate <-> PPi + H+ + CDP-1,2-diisohexadecanoylglycerol  (cytosol)
   Genes: BJKHBEAE_01666 or BJKHBEAE_04175

49. palmitoyl-1-acylglycerol-3-phosphate O-acyltransferase, EC 2.3.1.51
   Palmitoyl-CoA + 1-hexadecanoyl-sn-glycerol 3-phosphate -> CoA + 1,2-dihexadecanoyl-sn-glycerol 3-phosphate  (cytosol)
   Genes: BJKHBEAE_03511 or BJKHBEAE_03580

50. sn-Glycerol-3-phosphate:NADP+ 2-oxidoreductase, EC 1.1.1.94
   H+ + NADPH + Glycerone-phosphate -> NADP + Glycerol-3-phosphate  (cytosol)
   Genes: BJKHBEAE_02169

51. CDP-2-O-(3'-hydroxy)geranyl-3-O-geranyl-sn-glycerol synthase, EC 2.7.7.41
   CTP + 2-O-(3’-hydroxy)geranyl-3-O-geranyl-sn-glycerol -> PPi + CDP-2-O-(3’-hydroxy)geranyl-3-O-geranyl-sn-glycerol  (cytosol)
   Genes: BJKHBEAE_01666 or BJKHBEAE_04175

Genes: BJKHBEAE_02169, BJKHBEAE_01666, BJKHBEAE_04175, BJKHBEAE_03511, BJKHBEAE_03580, BJKHBEAE_01726, BJKHBEAE_01867